Transport in an organism or community that the file does not name
Subsystem of A_odontolyticus (behzadk/ParaGEM), a genome-scale metabolic model of an organism or community that the file does not name. It holds 81 reactions and 62 genes.
The model file names no subsystems; reactions are grouped by the subsystem or pathway that their identifiers have in BiGG, VMH, KEGG or MetaCyc, so a group may be only a fragment of its pathway.

1. 2 Phosphoglycolate transport inout via proton symport
   H+ [extracellular space] + 2-Phosphoglycolate [extracellular space] <-> 2-Phosphoglycolate [cytosol] + H+ [cytosol]

2. L arabinitol transport via passive diffusion
   L Arabinitol [extracellular space] <-> L Arabinitol [cytosol]

3. 4 aminobenzoate extracellular to cytosol
   4-Aminobenzoate [extracellular space] <-> 4-Aminobenzoate [cytosol]

4. Adenosine transport in via proton symport
   Adenosine [extracellular space] + H+ [extracellular space] -> Adenosine [cytosol] + H+ [cytosol]
   Genes: EDN81415_1

5. L-arabinose transport via proton symport
   L-Arabinose [extracellular space] + H+ [extracellular space] <-> L-Arabinose [cytosol] + H+ [cytosol]
   Genes: EDN81005_1

6. L asparagine reversible transport via proton symport
   L-Asparagine [extracellular space] + H+ [extracellular space] <-> L-Asparagine [cytosol] + H+ [cytosol]
   Genes: EDN81624_1

7. Beta Alanine transport in via proton symport
   Beta-Alanine [extracellular space] + H+ [extracellular space] -> Beta-Alanine [cytosol] + H+ [cytosol]
   Genes: EDN80460_1

8. Cadmium transport out via ABC system, EC 3.6.3.46
   ATP [cytosol] + Cadmium [cytosol] + H2O [cytosol] -> ADP [cytosol] + H+ [cytosol] + Phosphate [cytosol] + Cadmium [extracellular space]
   Genes: EDN80350_1

9. Cellobiose transport via ATP transporter
   ATP [cytosol] + H2O [cytosol] + Cellobiose [extracellular space] -> ADP [cytosol] + H+ [cytosol] + Phosphate [cytosol] + Cellobiose [cytosol]

10. Choline transport via ABC system
   ATP [cytosol] + H2O [cytosol] + Choline [extracellular space] -> ADP [cytosol] + Choline [cytosol] + H+ [cytosol] + Phosphate [cytosol]
   Genes: EDN80471_1 and EDN80472_1 and EDN80473_1 and EDN80474_1

11. Choline sulfate transport in via ABC system
   ATP [cytosol] + H2O [cytosol] + Choline sulfate [extracellular space] -> ADP [cytosol] + H+ [cytosol] + Phosphate [cytosol] + Choline sulfate [cytosol]

12. Citrulline reversible transport via proton symport
   H+ [extracellular space] + L-Citrulline [extracellular space] <-> L-Citrulline [cytosol] + H+ [cytosol]

13. Cobalt (Co+2) transport via diffusion (extracellular to cytoplasm)
   Co2+ [cytosol] <-> Co2+ [extracellular space]

14. Cytosine transport in via proton symport
   Cytosine [extracellular space] + H+ [extracellular space] -> Cytosine [cytosol] + H+ [cytosol]
   Genes: EDN81415_1

15. D-alanine transport via proton symport
   D-Alanine [extracellular space] + H+ [extracellular space] <-> D-Alanine [cytosol] + H+ [cytosol]
   Genes: EDN80226_1 or EDN80760_1

16. Dodecanoate transport via proton symport
   Dodecanoate (n-C12:0) [periplasm] + H+ [periplasm] -> Dodecanoate (n-C12:0) [cytosol] + H+ [cytosol]

17. Dextrin transport in via proton symport
   H+ [extracellular space] + Dextrin [extracellular space] -> H+ [cytosol] + Dextrin [cytosol]

18. Dipeptide transport via ABC system  cgly
   ATP [cytosol] + H2O [cytosol] + Cys-Gly [extracellular space] -> ADP [cytosol] + Cys-Gly [cytosol] + H+ [cytosol] + Phosphate [cytosol]
   Genes: EDN79656_1 and EDN79657_1 and EDN79658_1 and EDN79659_1

19. D-serine transport via proton symport
   H+ [extracellular space] + D-Serine [extracellular space] <-> H+ [cytosol] + D-Serine [cytosol]
   Genes: EDN80226_1

20. Iron (II) transport via ABC system
   ATP [cytosol] + H2O [cytosol] + Fe2+ [extracellular space] -> ADP [cytosol] + Fe2+ [cytosol] + H+ [cytosol] + Phosphate [cytosol]
   Genes: EDN81050_1 or (EDN80736_1 and EDN80737_1)

21. Iron (III) transport via ABC system, EC 3.6.3.30
   ATP [cytosol] + H2O [cytosol] + Fe3+ [extracellular space] -> ADP [cytosol] + Fe3+ [cytosol] + H+ [cytosol] + Phosphate [cytosol]
   Genes: (EDN80736_1 and EDN80737_1) or (EDN80341_1 and EDN80342_1 and EDN80343_1)

22. Folate transport via proton simport
   H+ [extracellular space] + Folate [extracellular space] <-> H+ [cytosol] + Folate [cytosol]

23. D-fructose transport in via proton symport (periplasm)
   D-Fructose [periplasm] + H+ [periplasm] -> D-Fructose [cytosol] + H+ [cytosol]
   Genes: EDN81028_1

24. Glucose-6-phosphate transport via phosphate antiport
   2 Phosphate [cytosol] + D-Glucose 6-phosphate [extracellular space] -> D-Glucose 6-phosphate [cytosol] + 2 Phosphate [extracellular space]
   Genes: EDN80828_1

25. D-galactose transport via ABC system, EC 3.6.3.17
   ATP [cytosol] + H2O [cytosol] + D-Galactose [extracellular space] -> ADP [cytosol] + D-Galactose [cytosol] + H+ [cytosol] + Phosphate [cytosol]
   Genes: EDN79744_1 and EDN81470_1 and EDN81472_1

26. D galactose transport in via proton symport
   D-Galactose [extracellular space] + H+ [extracellular space] -> D-Galactose [cytosol] + H+ [cytosol]
   Genes: EDN81005_1

27. Galactitol transport via PEP:Pyr PTS
   Phosphoenolpyruvate [cytosol] + Galactitol [extracellular space] -> Galactitol 1-phosphate [cytosol] + Pyruvate [cytosol]

28. D-glucose transport via ABC system, EC 3.6.3.17
   ATP [cytosol] + H2O [cytosol] + D-Glucose [extracellular space] -> ADP [cytosol] + D-Glucose [cytosol] + H+ [cytosol] + Phosphate [cytosol]
   Genes: (EDN79744_1 and EDN81470_1 and EDN81472_1) or (EDN79745_1 and EDN79979_1 and EDN80662_1)

29. L-glutamine transport via ABC system, EC 3.6.3.21
   ATP [cytosol] + H2O [cytosol] + L-Glutamine [extracellular space] -> ADP [cytosol] + L-Glutamine [cytosol] + H+ [cytosol] + Phosphate [cytosol]
   Genes: EDN80420_1 and EDN80421_1 and EDN80422_1 and EDN80423_1

30. L-glutamate transport via ABC system, EC 3.6.3.21
   ATP [cytosol] + H2O [cytosol] + L-Glutamate [extracellular space] -> ADP [cytosol] + L-Glutamate [cytosol] + H+ [cytosol] + Phosphate [cytosol]
   Genes: EDN80368_1 and EDN80786_1

31. L glutamate transport via proton symport  reversible
   L-Glutamate [extracellular space] + H+ [extracellular space] <-> L-Glutamate [cytosol] + H+ [cytosol]
   Genes: EDN79818_1

32. Glucan transport via ATP transporter
   ATP [cytosol] + H2O [cytosol] + Beta-1,3/1,4-glucan (Barley, n=6, Glc beta1->3,4 Glc) [extracellular space] -> ADP [cytosol] + H+ [cytosol] + Phosphate [cytosol] + Beta-1,3/1,4-glucan (Barley, n=6, Glc beta1->3,4 Glc) [cytosol]

33. Glucan transport via ATP transporter
   ATP [cytosol] + H2O [cytosol] + Beta-1,3/1,4-glucan (Barley, n=4, Glc beta1->3,4 Glc) [extracellular space] -> ADP [cytosol] + H+ [cytosol] + Phosphate [cytosol] + Beta-1,3/1,4-glucan (Barley, n=4, Glc beta1->3,4 Glc) [cytosol]

34. Glycine betaine transport via ABC system
   ATP [cytosol] + H2O [cytosol] + Glycine betaine [extracellular space] -> ADP [cytosol] + Glycine betaine [cytosol] + H+ [cytosol] + Phosphate [cytosol]
   Genes: EDN80471_1 and EDN80472_1 and EDN80473_1 and EDN80474_1

35. Glycine betaine transport via proton symport, reversible
   Glycine betaine [extracellular space] + H+ [extracellular space] <-> Glycine betaine [cytosol] + H+ [cytosol]

36. Sn-Glycerol 3-phosphate transport via ABC system, EC 3.6.3.20
   ATP [cytosol] + H2O [cytosol] + Glycerol 3-phosphate [extracellular space] -> ADP [cytosol] + Glycerol 3-phosphate [cytosol] + H+ [cytosol] + Phosphate [cytosol]
   Genes: EDN79979_1 and EDN80660_1 and EDN80661_1 and EDN81604_1

37. Glycerol transport via uniport (facilitated diffusion)
   Glycerol [extracellular space] -> Glycerol [cytosol]
   Genes: EDN79956_1

38. Hexadecanoate transport via proton symport
   H+ [extracellular space] + Hexadecanoate (n-C16:0) [extracellular space] -> H+ [cytosol] + Hexadecanoate (n-C16:0) [cytosol]

39. L-histidine transport via ABC system, EC 3.6.3.21
   ATP [cytosol] + H2O [cytosol] + L-Histidine [extracellular space] -> ADP [cytosol] + H+ [cytosol] + L-Histidine [cytosol] + Phosphate [cytosol]

40. L histidine reversible transport via proton symport
   H+ [extracellular space] + L-Histidine [extracellular space] <-> H+ [cytosol] + L-Histidine [cytosol]

41. L isoleucine reversible transport via proton symport
   H+ [extracellular space] + L-Isoleucine [extracellular space] <-> H+ [cytosol] + L-Isoleucine [cytosol]
   Genes: EDN80904_1

42. Inosine transport in via proton symport
   H+ [extracellular space] + Inosine [extracellular space] -> H+ [cytosol] + Inosine [cytosol]
   Genes: EDN81415_1

43. Inositol transport in via proton symport
   H+ [extracellular space] + Myo-Inositol [extracellular space] <-> H+ [cytosol] + Myo-Inositol [cytosol]
   Genes: EDN81592_1

44. Potassium transport via uniport (facilitated diffusion)
   Potassium [extracellular space] -> Potassium [cytosol]
   Genes: EDN80476_1

45. Lactose transport via ABC system (import)
   ATP [cytosol] + H2O [cytosol] + Lactose [extracellular space] -> ADP [cytosol] + H+ [cytosol] + Lactose [cytosol] + Phosphate [cytosol]
   Genes: EDN79962_1 and EDN79963_1 and EDN79964_1

46. L leucine reversible transport via proton symport
   H+ [extracellular space] + L-Leucine [extracellular space] <-> H+ [cytosol] + L-Leucine [cytosol]
   Genes: EDN80904_1

47. Laminoribiose transport via ABC-transporter
   ATP [cytosol] + H2O [cytosol] + Laminaribiose [extracellular space] -> ADP [cytosol] + H+ [cytosol] + Phosphate [cytosol] + Laminaribiose [cytosol]
   Genes: EDN79744_1 and EDN81470_1 and EDN81472_1

48. Maltose transport via ABC system, EC 3.6.3.19
   ATP [cytosol] + H2O [cytosol] + Maltose [extracellular space] -> ADP [cytosol] + H+ [cytosol] + Maltose [cytosol] + Phosphate [cytosol]
   Genes: (EDN79744_1 and EDN81470_1 and EDN81472_1) or (EDN79745_1 and EDN79979_1 and EDN80662_1)

49. MALTHPabc
   ATP [cytosol] + H2O [cytosol] + Maltoheptaose [extracellular space] -> ADP [cytosol] + H+ [cytosol] + Maltoheptaose [cytosol] + Phosphate [cytosol]
   Genes: EDN79745_1 and EDN79979_1 and EDN80662_1

50. Maltose transport via PEP:Pyr PTS
   Phosphoenolpyruvate [cytosol] + Maltose [extracellular space] -> Maltose 6'-phosphate [cytosol] + Pyruvate [cytosol]

51. Maltotriose transport via ABC system, EC 3.6.3
   ATP [cytosol] + H2O [cytosol] + Maltotriose [extracellular space] -> ADP [cytosol] + H+ [cytosol] + Maltotriose [cytosol] + Phosphate [cytosol]
   Genes: EDN79744_1 and EDN81470_1 and EDN81472_1

52. Melibiose transport via ABC system (import)
   ATP [cytosol] + H2O [cytosol] + Melibiose [extracellular space] -> ADP [cytosol] + H+ [cytosol] + Melibiose [cytosol] + Phosphate [cytosol]
   Genes: EDN79744_1 and EDN81470_1 and EDN81472_1

53. L-methionine transport via ABC system
   ATP [cytosol] + H2O [cytosol] + L-Methionine [extracellular space] -> ADP [cytosol] + H+ [cytosol] + L-Methionine [cytosol] + Phosphate [cytosol]
   Genes: EDN80484_1 and EDN80485_1 and EDN80486_1

54. Magnesium transport in/out via permease (no H+)
   Magnesium [extracellular space] -> Magnesium [cytosol]
   Genes: EDN81628_1

55. Manganese transport via ABC system, EC 3.6.3.35
   ATP [cytosol] + H2O [cytosol] + Mn2+ [extracellular space] -> ADP [cytosol] + H+ [cytosol] + Mn2+ [cytosol] + Phosphate [cytosol]
   Genes: EDN81475_1 and EDN81476_1

56. Manganese transport in via proton symport
   H+ [extracellular space] + Mn2+ [extracellular space] -> H+ [cytosol] + Mn2+ [cytosol]
   Genes: EDN81509_1

57. Molybdate transport via ABC system, EC 3.6.3.29
   ATP [cytosol] + H2O [cytosol] + Molybdate [extracellular space] -> ADP [cytosol] + H+ [cytosol] + Molybdate [cytosol] + Phosphate [cytosol]
   Genes: EDN80394_1

58. Sodium proton antiporter (H:NA is 2)
   Sodium [cytosol] + 2 H+ [extracellular space] -> 2 H+ [cytosol] + Sodium [extracellular space]
   Genes: EDN81365_1

59. Nickel transport via ABC system, EC 3.6.3.24
   ATP [cytosol] + H2O [cytosol] + Nickel [extracellular space] -> ADP [cytosol] + H+ [cytosol] + Nickel [cytosol] + Phosphate [cytosol]

60. Octadecanoate transport via proton symport
   H+ [extracellular space] + Octadecanoate (n-C18:0) [extracellular space] -> H+ [cytosol] + Octadecanoate (n-C18:0) [cytosol]

61. L-proline transport via ABC system
   ATP [cytosol] + H2O [cytosol] + L-Proline [extracellular space] -> ADP [cytosol] + H+ [cytosol] + Phosphate [cytosol] + L-Proline [cytosol]
   Genes: EDN80471_1 and EDN80472_1 and EDN80473_1 and EDN80474_1

62. D-ribose transport via ABC system, EC 3.6.3.17
   ATP [cytosol] + H2O [cytosol] + D-Ribose [extracellular space] -> ADP [cytosol] + H+ [cytosol] + Phosphate [cytosol] + D-Ribose [cytosol]
   Genes: EDN79745_1 and EDN79979_1 and EDN80662_1

63. Riboflavin transport in via proton symport
   H+ [extracellular space] + Riboflavin [extracellular space] -> H+ [cytosol] + Riboflavin [cytosol]

64. L serine reversible transport via proton symport
   H+ [extracellular space] + L-Serine [extracellular space] <-> H+ [cytosol] + L-Serine [cytosol]
   Genes: EDN80226_1

65. Sulfur diffusion
   Sulfur [extracellular space] <-> Sulfur [cytosol]
   Genes: none (spontaneous)

66. Sucrose transport via PEP:Pyr PTS
   Phosphoenolpyruvate [cytosol] + Sucrose [extracellular space] -> Pyruvate [cytosol] + Sucrose 6-phosphate [cytosol]
   Genes: EDN81723_1

67. Trehalose  transport via ABC system
   ATP [cytosol] + H2O [cytosol] + Trehalose [extracellular space] -> ADP [cytosol] + H+ [cytosol] + Phosphate [cytosol] + Trehalose [cytosol]
   Genes: EDN79745_1 and EDN79979_1 and EDN80662_1

68. Uracil transport in via proton symport
   H+ [extracellular space] + Uracil [extracellular space] -> H+ [cytosol] + Uracil [cytosol]
   Genes: EDN80478_1

69. Urate permease
   H+ [extracellular space] + Urate [extracellular space] <-> H+ [cytosol] + Urate [cytosol]
   Genes: EDN79663_1

70. L valine reversible transport via proton symport
   H+ [extracellular space] + L-Valine [extracellular space] <-> H+ [cytosol] + L-Valine [cytosol]
   Genes: EDN80904_1

71. Xanthine transport in via proton symport
   H+ [extracellular space] + Xanthine [extracellular space] -> H+ [cytosol] + Xanthine [cytosol]
   Genes: EDN79663_1

72. Xylotriose ABC transport
   ATP [cytosol] + H2O [cytosol] + Xylotriose [extracellular space] -> ADP [cytosol] + H+ [cytosol] + Phosphate [cytosol] + Xylotriose [cytosol]

73. D-xylose transport via ABC system
   ATP [cytosol] + H2O [cytosol] + D-Xylose [extracellular space] -> ADP [cytosol] + H+ [cytosol] + Phosphate [cytosol] + D-Xylose [cytosol]
   Genes: EDN79745_1 and EDN79979_1 and EDN80662_1

74. Xylobiose ABC transport
   ATP [cytosol] + H2O [cytosol] + Xylobiose [extracellular space] -> ADP [cytosol] + H+ [cytosol] + Phosphate [cytosol] + Xylobiose [cytosol]

75. D-xylose transport in via proton symport
   H+ [extracellular space] + D-Xylose [extracellular space] -> H+ [cytosol] + D-Xylose [cytosol]
   Genes: EDN81005_1

76. Zinc transport via ABC system, EC 3.6.3.5
   ATP [cytosol] + H2O [cytosol] + Zinc [extracellular space] -> ADP [cytosol] + H+ [cytosol] + Phosphate [cytosol] + Zinc [cytosol]
   Genes: EDN81475_1 and EDN81476_1

77. L-cysteine transport via ABC system, EC 3.6.3.21
   ATP [cytosol] + H2O [cytosol] + L-Cysteine [extracellular space] -> ADP [cytosol] + L-Cysteine [cytosol] + H+ [cytosol] + Phosphate [cytosol]

78. Copper transport via ABC system, EC 3.6.3.4
   ATP [cytosol] + H2O [cytosol] + Cu2+ [extracellular space] -> ADP [cytosol] + Cu2+ [cytosol] + H+ [cytosol] + Phosphate [cytosol]
   Genes: EDN80193_1

79. Copper export via ATPase, EC 3.6.3.4
   ATP [cytosol] + Cu2+ [cytosol] + H2O [cytosol] -> ADP [cytosol] + H+ [cytosol] + Phosphate [cytosol] + Cu2+ [extracellular space]
   Genes: EDN80189_1 or EDN80193_1 or EDN80350_1

80. Nitrite transport in via proton symport, reversible
   H+ [extracellular space] + Nitrite [extracellular space] <-> H+ [cytosol] + Nitrite [cytosol]
   Genes: EDN80497_1

81. Nitrate transport in via nitrite antiport
   Nitrite [cytosol] + Nitrate [extracellular space] -> Nitrate [cytosol] + Nitrite [extracellular space]
   Genes: EDN80497_1 or EDN80551_1